Gordonibacter_pamelaeae_7_10_1_bT_DSM_19378 (opencobra/cobratoolbox): Energy metabolism
Organism: Gordonibacter pamelaeae
12 reactions and 46 genes.

reaction | equation | compartment | EC | gene rule | PMID
ATP synthase (four protons for one ATP) | phosphate [cytosol] + ADP [cytosol] + 4 H+ [extracellular space] -> 3 H+ [cytosol] + H2O [cytosol] + ATP [cytosol] | several | - | 657308.3.peg.2694 and 657308.3.peg.2695 and 657308.3.peg.2696 and 657308.3.peg.2697 and 657308.3.peg.2698 and 657308.3.peg.2699 and 657308.3.peg.2700 and 657308.3.peg.2701 | -
cytochrome oxidase bd (ubiquinol-8: 2 protons) | 2 H+ [cytosol] + 0.5 O2 [cytosol] + Ubiquinol-8 [cytosol] -> H2O [cytosol] + 2 H+ [extracellular space] + Ubiquinone-8 [cytosol] | several | - | (657308.3.peg.235 and 657308.3.peg.237) or (657308.3.peg.740 and 657308.3.peg.741) or (657308.3.peg.914 and 657308.3.peg.915) or (657308.3.peg.926 and 657308.3.peg.927) | -
cytochrome oxidase bd (menaquinol-8: 2 protons) | 2 H+ [cytosol] + 0.5 O2 [cytosol] + Menaquinol 8 [cytosol] -> H2O [cytosol] + 2 H+ [extracellular space] + Menaquinone 8 [cytosol] | several | - | 657308.3.peg.740 and 657308.3.peg.741 | -
Trimethylamine N-oxide reductase menaquinol 8 (extracellular) | H+ [extracellular space] + Menaquinol 8 [cytosol] + Trimethylamine N-oxide [extracellular space] <-> Menaquinone 8 [cytosol] + H2O [extracellular space] + trimethylamine [extracellular space] | several | - | 657308.3.peg.1477 or 657308.3.peg.2006 or 657308.3.peg.2332 or 657308.3.peg.2884 | -
Trimethylamine N-oxide reductase demethylmenaquinol 8 (extracellular) | H+ [extracellular space] + 2-Demethylmenaquinol 8 [cytosol] + Trimethylamine N-oxide [extracellular space] <-> 2-Demethylmenaquinone 8 [cytosol] + H2O [extracellular space] + trimethylamine [extracellular space] | several | - | 657308.3.peg.1477 or 657308.3.peg.2006 or 657308.3.peg.2332 or 657308.3.peg.2884 | -
Dimethyl sulfoxide reductase (Menaquinol 8) | Menaquinol 8 + Dimethyl sulfoxide -> H2O + Menaquinone 8 + Dimethyl sulfide | cytosol | - | (657308.3.peg.1202 and 657308.3.peg.1203 and 657308.3.peg.1204 and 657308.3.peg.1205) or (657308.3.peg.1329 and 657308.3.peg.1330) or 657308.3.peg.2048 or (657308.3.peg.2105 and 657308.3.peg.2106) or 657308.3.peg.2176 or 657308.3.peg.2724 or (657308.3.peg.305 and 657308.3.peg.306) or (657308.3.peg.3064 and 657308.3.peg.3065) or (657308.3.peg.589 and 657308.3.peg.591 and 657308.3.peg.592 and 657308.3.peg.593 and 657308.3.peg.594 and 657308.3.peg.596) or (657308.3.peg.737 and 657308.3.peg.738) or 657308.3.peg.980 | -
Dimethyl sulfoxide reductase (Demethylmenaquinol 8) | 2-Demethylmenaquinol 8 + Dimethyl sulfoxide -> H2O + 2-Demethylmenaquinone 8 + Dimethyl sulfide | cytosol | - | (657308.3.peg.1202 and 657308.3.peg.1203 and 657308.3.peg.1204 and 657308.3.peg.1205) or (657308.3.peg.1329 and 657308.3.peg.1330) or 657308.3.peg.2048 or (657308.3.peg.2105 and 657308.3.peg.2106) or 657308.3.peg.2176 or 657308.3.peg.2724 or (657308.3.peg.305 and 657308.3.peg.306) or (657308.3.peg.3064 and 657308.3.peg.3065) or (657308.3.peg.589 and 657308.3.peg.591 and 657308.3.peg.592 and 657308.3.peg.593 and 657308.3.peg.594 and 657308.3.peg.596) or (657308.3.peg.737 and 657308.3.peg.738) or 657308.3.peg.980 | -
formate dehydrogenase (quinone-8: 2 protons) | 3 H+ [cytosol] + Ubiquinone-8 [cytosol] + Formate [cytosol] -> CO2 [cytosol] + 2 H+ [extracellular space] + Ubiquinol-8 [cytosol] | several | 1.2.2.1 | 657308.3.peg.2723 | -
hydrogenase (ubiquinone-8: 2 protons) | 2 H+ [cytosol] + Ubiquinone-8 [cytosol] + Hydrogen [cytosol] -> 2 H+ [extracellular space] + Ubiquinol-8 [cytosol] | several | - | 657308.3.peg.741 | -
Cytochrome c nitrite reductase | 2 H2O + Ammonium + 6 Ferricytochrome c <-> 8 H+ + 6 Ferrocytochrome C + Nitrite | cytosol | - | 657308.3.peg.421 | -
Trimethylamine N-oxide reductase (menaquinol 8) | H+ + Menaquinol 8 + Trimethylamine N-oxide -> H2O + Menaquinone 8 + trimethylamine | cytosol | - | (657308.3.peg.1202 and 657308.3.peg.1203 and 657308.3.peg.1204 and 657308.3.peg.1205) or (657308.3.peg.1329 and 657308.3.peg.1330) or 657308.3.peg.2048 or (657308.3.peg.2105 and 657308.3.peg.2106) or 657308.3.peg.2176 or 657308.3.peg.2724 or (657308.3.peg.305 and 657308.3.peg.306) or (657308.3.peg.3064 and 657308.3.peg.3065) or (657308.3.peg.589 and 657308.3.peg.591 and 657308.3.peg.592 and 657308.3.peg.593 and 657308.3.peg.594 and 657308.3.peg.596) or (657308.3.peg.737 and 657308.3.peg.738) or 657308.3.peg.980 | -
Trimethylamine N-oxide reductase (demethylmenaquinol 8) | H+ + 2-Demethylmenaquinol 8 + Trimethylamine N-oxide -> H2O + 2-Demethylmenaquinone 8 + trimethylamine | cytosol | - | (657308.3.peg.1202 and 657308.3.peg.1203 and 657308.3.peg.1204 and 657308.3.peg.1205) or (657308.3.peg.1329 and 657308.3.peg.1330) or 657308.3.peg.2048 or (657308.3.peg.2105 and 657308.3.peg.2106) or 657308.3.peg.2176 or 657308.3.peg.2724 or (657308.3.peg.305 and 657308.3.peg.306) or (657308.3.peg.3064 and 657308.3.peg.3065) or (657308.3.peg.589 and 657308.3.peg.591 and 657308.3.peg.592 and 657308.3.peg.593 and 657308.3.peg.594 and 657308.3.peg.596) or (657308.3.peg.737 and 657308.3.peg.738) or 657308.3.peg.980 | -